Nucleotide metabolism in an organism or community that the file does not name
Subsystem of Model Exported from COBRA Toolbox (emilpaulitz/PCM), a genome-scale metabolic model of an organism or community that the file does not name. It holds 41 reactions and 45 genes.

reaction | equation | compartment | EC | gene rule | PMID
R00156: ATP:UDP phosphotransferase | Adenosine 5-triphosphate + Uridine diphosphate → Adenosine 5-diphosphate + Uridine triphosphate | chloroplast | 2.7.4.6 | HHK36_007521 or HHK36_015720 or HHK36_015745 | -
R00127: ATP:AMP phosphotransferase | Adenosine 5-triphosphate + Adenosine 5-monophosphate ⇌ 2 Adenosine 5-diphosphate | chloroplast | 2.7.4.3 | HHK36_009209 | -
R00331: ATP:nucleoside-diphosphate phosphotransferase | Adenosine 5-triphosphate + H+, proton + NDP ⇌ Adenosine 5-diphosphate + Nucleoside triphosphate | chloroplast | 2.7.4.6 | HHK36_007521 or HHK36_015720 or HHK36_015745 | -
R00722: ATP:IDP phosphotransferase | Adenosine 5-triphosphate + H+, proton + IDP ⇌ Adenosine 5-diphosphate + ITP | chloroplast | 2.7.4.6 | HHK36_007521 or HHK36_015720 or HHK36_015745 | -
R01547: ATP:dAMP phosphotransferase | Adenosine 5-triphosphate + dAMP ⇌ Adenosine 5-diphosphate + dADP | chloroplast | 2.7.4.3 | HHK36_009209 | -
R02093: ATP:dTDP phosphotransferase | Adenosine 5-triphosphate + H+, proton + dTDP ⇌ Adenosine 5-diphosphate + dTTP | chloroplast | 2.7.4.6 | HHK36_007521 or HHK36_015720 or HHK36_015745 | -
R02326: ATP:dCDP phosphotransferase | Adenosine 5-triphosphate + H+, proton + dCDP ⇌ Adenosine 5-diphosphate + dCTP | chloroplast | 2.7.4.6 | HHK36_007521 or HHK36_015720 or HHK36_015745 | -
R02331: ATP:dUDP phosphotransferase | Adenosine 5-triphosphate + dUDP ⇌ Adenosine 5-diphosphate + dUTP | chloroplast | 2.7.4.6 | HHK36_007521 or HHK36_015720 or HHK36_015745 | -
R03530: ATP:dIDP phosphotransferase | Adenosine 5-triphosphate + H+, proton + dIDP ⇌ Adenosine 5-diphosphate + dITP | chloroplast | 2.7.4.6 | HHK36_007521 or HHK36_015720 or HHK36_015745 | -
R00332: ATP:GMP phosphotransferase | Adenosine 5-triphosphate + GMP ⇌ Adenosine 5-diphosphate + Guanosine diphosphate + 2 H+, proton | chloroplast | 2.7.4.8 | - | -
R00512: ATP:CMP phosphotransferase | Adenosine 5-triphosphate + Cytidine 5-monophosphate ⇌ Adenosine 5-diphosphate + CDP | chloroplast | 2.7.4.14, 2.7.4.25 | - | -
R00570: ATP:CDP phosphotransferase | Adenosine 5-triphosphate + CDP → Adenosine 5-diphosphate + Cytidine triphosphate | chloroplast | 2.7.4.6 | HHK36_007521 or HHK36_015720 or HHK36_015745 | -
R01857: ATP:dGDP phosphotransferase | Adenosine 5-triphosphate + H+, proton + dGDP → Adenosine 5-diphosphate + dGTP | chloroplast | 2.7.4.6 | HHK36_007521 or HHK36_015720 or HHK36_015745 | -
R01567: ATP:thymidine 5'-phosphotransferase | Adenosine 5-triphosphate + H+, proton + Thymidine → Adenosine 5-diphosphate + dTMP | chloroplast | 2.7.1.145, 2.7.1.21 | HHK36_002220 | -
R02099: ATP:deoxyuridine 5'-phosphotransferase | Adenosine 5-triphosphate + H+, proton + Deoxyuridine → Adenosine 5-diphosphate + dUMP | chloroplast | 2.7.1.145, 2.7.1.21 | HHK36_002220 | -
R06613: 5,10-methylenetetrahydrofolate,NADPH:dUMP C-methyltransferase | NADPH + H+, proton + 5,10-Methylenetetrahydrofolate + dUMP → NADP+ + 5,6,7,8-Tetrahydrofolate + dTMP | chloroplast | 2.1.1.148 | lcl_JABCRI010000012.1_prot_KAF8396915.1_963 | -
R01130: IMP:NAD+ oxidoreductase | H2O, water + NAD+ + H+, proton + Inosine 5-Monophosphate ⇌ NADH + Xanthosine 5'-phosphate | chloroplast | 1.1.1.205 | - | -
R01230: xanthosine-5'-phosphate:ammonia ligase (AMP-forming) | Adenosine 5-triphosphate + Ammonia + Xanthosine 5'-phosphate → Diphosphate, Pyrophosphate + Adenosine 5-monophosphate + 2 H+, proton + GMP | chloroplast | 6.3.5.2 | - | -
R00181: AMP aminohydrolase | H2O, water + Adenosine 5-monophosphate + H+, proton → Ammonia + Inosine 5-Monophosphate | chloroplast | 3.5.4.17, 3.5.4.6 | Potri.006G102000 or Potri.016G119300 or Potri.010G034800 | -
R00966: UMP:diphosphate phospho-alpha-D-ribosyltransferase | Diphosphate, Pyrophosphate + Uridine 5-phosphate ⇌ Uracil + 5-Phosphoribosyl 1-pyrophosphate | chloroplast | 2.4.2.9 | HHK36_019113 | -
R02100: dUTP nucleotidohydrolase | H2O, water + H+, proton + dUTP → Diphosphate, Pyrophosphate + dUMP | chloroplast | 3.6.1.23 | unknown gene | -
R01560: adenosine aminohydrolase | H2O, water + H+, proton + Adenosine → Ammonia + Inosine | chloroplast | 3.5.4.4 | Potri.011G000100 | -
R01863: inosine:phosphate alpha-D-ribosyltransferase | Orthophosphate + 2 H+, proton + Inosine → alpha-D-Ribose 1-phosphate + Hypoxanthine | chloroplast | 2.4.2.1 | Potri.001G272700 or Potri.015G038800 or Potri.006G095000 or Potri.005G239900 or Potri.003G126800 or Potri.012G047600 or Potri.001G464400 or Potri.002G167800 or Potri.016G107300 or Potri.009G040200 or Potri.001G104600 or Potri.003G125400 or Potri.016G109300 or Potri.001G272800 or Potri.001G106100 or Potri.011G162500 or Potri.016G033200 or Potri.001G246900 or Potri.009G067200 or Potri.014G094900 or Potri.002G021800 or Potri.009G067100 or Potri.006G035400 | -
R01561: adenosine:phosphate alpha-D-ribosyltransferase | Orthophosphate + 2 H+, proton + Adenosine ⇌ Adenine + alpha-D-Ribose 1-phosphate | chloroplast | 2.4.2.1 | Potri.001G272700 or Potri.015G038800 or Potri.006G095000 or Potri.005G239900 or Potri.003G126800 or Potri.012G047600 or Potri.001G464400 or Potri.002G167800 or Potri.016G107300 or Potri.009G040200 or Potri.001G104600 or Potri.003G125400 or Potri.016G109300 or Potri.001G272800 or Potri.001G106100 or Potri.011G162500 or Potri.016G033200 or Potri.001G246900 or Potri.009G067200 or Potri.014G094900 or Potri.002G021800 or Potri.009G067100 or Potri.006G035400 | -
R01770: inosine ribohydrolase | H2O, water + Inosine → D-Ribose + Hypoxanthine | chloroplast | 3.2.2.1, 3.2.2.2 | Potri.007G144600 or Potri.013G028500 or Potri.010G027000 or Potri.008G197400 or Potri.008G197500 | -
R01878: cytidine aminohydrolase | H2O, water + H+, proton + Cytidine → Ammonia + Uridine | chloroplast | 3.5.4.5 | Potri.006G150600 or Potri.018G066400 | -
R00964: ATP:uridine 5'-phosphotransferase | Adenosine 5-triphosphate + Uridine → Adenosine 5-diphosphate + H+, proton + Uridine 5-phosphate | chloroplast | 2.7.1.213, 2.7.1.48 | lcl_JABCRI010000003.1_prot_KAF8409787.1_1243 | -
R11635: UTP:formate 2'-oxidoreductase | Formate + Uridine triphosphate + H+, proton → H2O, water + CO2, carbon dioxide + dUTP | chloroplast | 1.1.98.6 | - | -
R00087: ATP pyrophosphohydrolase | H2O, water + Adenosine 5-triphosphate → Diphosphate, Pyrophosphate + Adenosine 5-monophosphate + H+, proton | chloroplast | - | - | -
R02147: guanosine:phosphate alpha-D-ribosyltransferase | Orthophosphate + 2 H+, proton + Guanosine → alpha-D-Ribose 1-phosphate + Guanine | chloroplast | 2.4.2.1, 2.4.2.15 | Potri.001G272700 or Potri.015G038800 or Potri.006G095000 or Potri.005G239900 or Potri.003G126800 or Potri.012G047600 or Potri.001G464400 or Potri.002G167800 or Potri.016G107300 or Potri.009G040200 or Potri.001G104600 or Potri.003G125400 or Potri.016G109300 or Potri.001G272800 or Potri.001G106100 or Potri.011G162500 or Potri.016G033200 or Potri.001G246900 or Potri.009G067200 or Potri.014G094900 or Potri.002G021800 or Potri.009G067100 or Potri.006G035400 | -
R01228: ATP:guanosine 5'-phosphotransferase | Adenosine 5-triphosphate + H+, proton + Guanosine → Adenosine 5-diphosphate + GMP | chloroplast | 2.7.1.73 | - | -
R02485: deoxycytidine aminohydrolase | H2O, water + H+, proton + Deoxycytidine → Ammonia + Deoxyuridine | chloroplast | 3.5.4.5 | Potri.006G150600 or Potri.018G066400 | -
R01663: dCMP aminohydrolase | H2O, water + H+, proton + dCMP → Ammonia + dUMP | chloroplast | 3.5.4.12 | Potri.012G097800 or Potri.015G096400 | -
R00335: GTP phosphohydrolase | H2O, water + Guanosine triphosphate → Orthophosphate + Guanosine diphosphate + H+, proton | chloroplast | 3.6.1.5, 3.6.5.1, 3.6.5.2, 3.6.5.3 | HHK36_003329 | -
R00330: ATP:GDP phosphotransferase | Adenosine 5-triphosphate + Guanosine diphosphate → Adenosine 5-diphosphate + Guanosine triphosphate | chloroplast | 2.7.4.6 | HHK36_007521 or HHK36_015720 or HHK36_015745 | -
R00517: GTP:cytidine 5'-phosphotransferase | Guanosine triphosphate + Cytidine → Guanosine diphosphate + Cytidine 5-monophosphate + H+, proton | chloroplast | 2.7.1.48 | lcl_JABCRI010000003.1_prot_KAF8409787.1_1243 | -
R00968: GTP:uridine 5'-phosphotransferase | Guanosine triphosphate + Uridine → Guanosine diphosphate + H+, proton + Uridine 5-phosphate | chloroplast | 2.7.1.48 | lcl_JABCRI010000003.1_prot_KAF8409787.1_1243 | -
R02325: dCTP aminohydrolase | H2O, water + dCTP → Ammonia + 3 H+, proton + dUTP | chloroplast | 3.5.4.13 | - | -
R01137: ATP:dADP phosphotransferase | Adenosine 5-triphosphate + dADP → Adenosine 5-diphosphate + dATP | chloroplast | 2.7.4.6 | HHK36_007521 or HHK36_015720 or HHK36_015745 | -
R01083: N6-(1,2-dicarboxyethyl)AMP AMP-lyase (fumarate-forming) | adenylo-succinate → Adenosine 5-monophosphate + Fumarate | chloroplast | 4.3.2.2 | - | -
R00513: ATP:cytidine 5'-phosphotransferase | Adenosine 5-triphosphate + Cytidine → Adenosine 5-diphosphate + Cytidine 5-monophosphate + H+, proton | chloroplast | 2.7.1.213, 2.7.1.48 | lcl_JABCRI010000003.1_prot_KAF8409787.1_1243 | -